Metabolic pathways - Sphingorhabdus sp. YGSMI21 (part 4 of 8)
KEGG pathway sphy01100
Organism: Sphingorhabdus sp. YGSMI21 (Prokaryotes > Bacteria > Alphaproteobacteria > Sphingorhabdus)
Genes are placed on KEGG's reference pathway by orthology. The organism may not use every step.

Heme biosynthesis, plants and bacteria, glutamate => heme (module M00121, partly present)
Step 3: (S)-4-Amino-5-oxopentanoate <=> 5-Aminolevulinate. Reaction R02272. No gene is listed for this step.
Step 4: 5-Aminolevulinate <=> Porphobilinogen. 2 5-Aminolevulinate <=> Porphobilinogen + 2 H2O (R00036, EC 4.2.1.24). Catalysed by porphobilinogen synthase: CHN51_03900.
Step 5: Porphobilinogen <=> Hydroxymethylbilane. 4 Porphobilinogen + H2O <=> Hydroxymethylbilane + 4 Ammonia (R00084, EC 2.5.1.61). Catalysed by hydroxymethylbilane synthase: CHN51_02540.
Step 6: Hydroxymethylbilane <=> Uroporphyrinogen III. Hydroxymethylbilane <=> Uroporphyrinogen III + H2O (R03165, EC 4.2.1.75). Catalysed by uroporphyrinogen-III synthase: CHN51_02535.
Step 7: Uroporphyrinogen III <=> Coproporphyrinogen III. Uroporphyrinogen III <=> Coproporphyrinogen III + 4 CO2 (R03197, EC 4.1.1.37). Catalysed by uroporphyrinogen decarboxylase: CHN51_05240.
Step 8: Coproporphyrinogen III <=> Protoporphyrinogen IX. Coproporphyrinogen III + Oxygen <=> Protoporphyrinogen IX + 2 CO2 + 2 H2O (R03220, EC 1.3.3.3). Catalysed by coproporphyrinogen III oxidase: CHN51_14820.
Step 9: Protoporphyrinogen IX <=> Protoporphyrin. Protoporphyrinogen IX + 3 Acceptor <=> Protoporphyrin + 3 Reduced acceptor (R12605, EC 1.3.99.-). Catalysed by protoporphyrinogen IX oxidase: CHN51_05245.
Step 10: Protoporphyrin <=> Heme. Protoporphyrin + Fe2+ <=> Heme + 2 H+ (R00310, EC 4.98.1.1). Catalysed by protoporphyrin/coproporphyrin ferrochelatase: CHN51_02820.

C5 isoprenoid biosynthesis, non-mevalonate pathway (module M00096, partly present)
Step 1: D-Glyceraldehyde 3-phosphate + Pyruvate <=> 1-Deoxy-D-xylulose 5-phosphate. Pyruvate + D-Glyceraldehyde 3-phosphate <=> 1-Deoxy-D-xylulose 5-phosphate + CO2 (R05636, EC 2.2.1.7). Catalysed by 1-deoxy-D-xylulose-5-phosphate synthase: CHN51_04720.
Step 2: 1-Deoxy-D-xylulose 5-phosphate <=> 2-C-Methyl-D-erythritol 4-phosphate. 2-C-Methyl-D-erythritol 4-phosphate + NADP+ <=> 1-Deoxy-D-xylulose 5-phosphate + NADPH + H+ (R05688, EC 1.1.1.267). Catalysed by 1-deoxy-D-xylulose-5-phosphate reductoisomerase: CHN51_17855.
Step 3: 2-C-Methyl-D-erythritol 4-phosphate <=> 4-(Cytidine 5'-diphospho)-2-C-methyl-D-erythritol. 2-C-Methyl-D-erythritol 4-phosphate + CTP <=> 4-(Cytidine 5'-diphospho)-2-C-methyl-D-erythritol + Diphosphate (R05633, EC 2.7.7.60). Catalysed by 2-C-methyl-D-erythritol 4-phosphate cytidylyltransferase / 2-C-methyl-D-erythritol 2,4-cyclodiphosphate synthase: ispDF (CHN51_14950).
Step 4: 4-(Cytidine 5'-diphospho)-2-C-methyl-D-erythritol <=> 2-Phospho-4-(cytidine 5'-diphospho)-2-C-methyl-D-erythritol. 4-(Cytidine 5'-diphospho)-2-C-methyl-D-erythritol + ATP <=> 2-Phospho-4-(cytidine 5'-diphospho)-2-C-methyl-D-erythritol + ADP (R05634, EC 2.7.1.148). Catalysed by 4-diphosphocytidyl-2-C-methyl-D-erythritol kinase: CHN51_15425.
Step 5: 2-Phospho-4-(cytidine 5'-diphospho)-2-C-methyl-D-erythritol <=> 2-C-Methyl-D-erythritol 2,4-cyclodiphosphate. 2-Phospho-4-(cytidine 5'-diphospho)-2-C-methyl-D-erythritol <=> 2-C-Methyl-D-erythritol 2,4-cyclodiphosphate + CMP (R05637, EC 4.6.1.12). Catalysed by 2-C-methyl-D-erythritol 4-phosphate cytidylyltransferase / 2-C-methyl-D-erythritol 2,4-cyclodiphosphate synthase: ispDF.
Step 6: 2-C-Methyl-D-erythritol 2,4-cyclodiphosphate <=> 1-Hydroxy-2-methyl-2-butenyl 4-diphosphate. 2-C-Methyl-D-erythritol 2,4-cyclodiphosphate + 2 Reduced ferredoxin <=> 1-Hydroxy-2-methyl-2-butenyl 4-diphosphate + H2O + 2 Oxidized ferredoxin (R08689, EC 1.17.7.1). Catalysed by (E)-4-hydroxy-3-methylbut-2-enyl-diphosphate synthase: CHN51_02680. Alternatively: 1-Hydroxy-2-methyl-2-butenyl 4-diphosphate + H2O + Oxidized flavodoxin <=> 2-C-Methyl-D-erythritol 2,4-cyclodiphosphate + Reduced flavodoxin (R10859, EC 1.17.7.3). Catalysed by (E)-4-hydroxy-3-methylbut-2-enyl-diphosphate synthase: CHN51_02680.
Step 7: 1-Hydroxy-2-methyl-2-butenyl 4-diphosphate <=> Isopentenyl diphosphate. 1-Hydroxy-2-methyl-2-butenyl 4-diphosphate + 2 Reduced ferredoxin + 2 H+ <=> Isopentenyl diphosphate + 2 Oxidized ferredoxin + H2O (R05884, EC 1.17.7.4). Catalysed by 4-hydroxy-3-methylbut-2-en-1-yl diphosphate reductase: CHN51_11840.
Step 8: Isopentenyl diphosphate <=> Dimethylallyl diphosphate. Reaction R01123. No gene is listed for this step.

Benzoate degradation, benzoate => catechol / methylbenzoate => methylcatechol (module M00551, partly present)
Step 1: Benzoate <=> (1R,6S)-1,6-Dihydroxycyclohexa-2,4-diene-1-carboxylate. Benzoate + NADH + H+ + Oxygen <=> (1R,6S)-1,6-Dihydroxycyclohexa-2,4-diene-1-carboxylate + NAD+ (R05621, EC 1.14.12.10). Catalysed by benzoate/toluate 1,2-dioxygenase subunit alpha: CHN51_06915; benzoate/toluate 1,2-dioxygenase subunit beta: CHN51_06920.
Step 2: (1R,6S)-1,6-Dihydroxycyclohexa-2,4-diene-1-carboxylate <=> Catechol. (1R,6S)-1,6-Dihydroxycyclohexa-2,4-diene-1-carboxylate + NAD+ <=> Catechol + NADH + CO2 + H+ (R00813, EC 1.3.1.25). Catalysed by dihydroxycyclohexadiene carboxylate dehydrogenase: CHN51_07050.
Step 3: New starting compound: Toluate <=> cis-1,2-Dihydroxy-4-methylcyclohexa-3,5-diene-1-carboxylate. Toluate + Oxygen + NADH + H+ <=> cis-1,2-Dihydroxy-4-methylcyclohexa-3,5-diene-1-carboxylate + NAD+ (R05290, EC 1.14.12.-). Catalysed by benzoate/toluate 1,2-dioxygenase subunit alpha: CHN51_06915; benzoate/toluate 1,2-dioxygenase subunit beta: CHN51_06920.
Step 4: cis-1,2-Dihydroxy-4-methylcyclohexa-3,5-diene-1-carboxylate <=> 4-Methylcatechol. cis-1,2-Dihydroxy-4-methylcyclohexa-3,5-diene-1-carboxylate + NAD+ <=> 4-Methylcatechol + CO2 + NADH + H+ (R05292, EC 1.3.1.67). Catalysed by dihydroxycyclohexadiene carboxylate dehydrogenase: CHN51_07050.
Step 5: New starting compound: o-Toluate <=> 1,2-Dihydroxy-6-methylcyclohexa-3,5-dienecarboxylate. o-Toluate + Oxygen + NADH + H+ <=> 1,2-Dihydroxy-6-methylcyclohexa-3,5-dienecarboxylate + NAD+ (R05428, EC 1.14.12.-). Catalysed by benzoate/toluate 1,2-dioxygenase subunit alpha: CHN51_06915; benzoate/toluate 1,2-dioxygenase subunit beta: CHN51_06920.
Step 6: 1,2-Dihydroxy-6-methylcyclohexa-3,5-dienecarboxylate <=> 2,3-Dihydroxytoluene. 1,2-Dihydroxy-6-methylcyclohexa-3,5-dienecarboxylate + NAD+ <=> 2,3-Dihydroxytoluene + NADH + CO2 + H+ (R05314, EC 1.3.1.68). Catalysed by dihydroxycyclohexadiene carboxylate dehydrogenase: CHN51_07050.
Step 7: New starting compound: m-Methylbenzoate <=> 1,6-Dihydroxy-5-methylcyclohexa-2,4-dienecarboxylate. m-Methylbenzoate + NADH + Oxygen + H+ <=> 1,6-Dihydroxy-5-methylcyclohexa-2,4-dienecarboxylate + NAD+ (R05665, EC 1.14.12.-). Catalysed by benzoate/toluate 1,2-dioxygenase subunit alpha: CHN51_06915; benzoate/toluate 1,2-dioxygenase subunit beta: CHN51_06920.
Step 8: 1,6-Dihydroxy-5-methylcyclohexa-2,4-dienecarboxylate <=> 2,3-Dihydroxytoluene. 1,6-Dihydroxy-5-methylcyclohexa-2,4-dienecarboxylate + NAD+ <=> 2,3-Dihydroxytoluene + CO2 + NADH + H+ (R05309, EC 1.3.1.-). Catalysed by dihydroxycyclohexadiene carboxylate dehydrogenase: CHN51_07050.

Pimeloyl-ACP biosynthesis, BioC-BioH pathway, malonyl-ACP => pimeloyl-ACP (module M00572, partly present)
Step 1: Malonyl-[acyl-carrier protein] <=> Malonyl-[acp] methyl ester. Reaction R09543. No gene is listed for this step.
Step 2: Malonyl-[acp] methyl ester <=> 3-Ketoglutaryl-[acp] methyl ester. Malonyl-[acp] methyl ester + Malonyl-[acyl-carrier protein] <=> 3-Ketoglutaryl-[acp] methyl ester + CO2 + Acyl-carrier protein (R10115, EC 2.3.1.179). Catalysed by 3-oxoacyl-[acyl-carrier-protein] synthase II: fabF.
Step 3: 3-Ketoglutaryl-[acp] methyl ester <=> 3-Hydroxyglutaryl-[acp] methyl ester. 3-Ketoglutaryl-[acp] methyl ester + NADPH + H+ <=> 3-Hydroxyglutaryl-[acp] methyl ester + NADP+ (R10116, EC 1.1.1.100). Catalysed by 3-oxoacyl-[acyl-carrier protein] reductase: CHN51_02450, CHN51_05490, CHN51_07475, CHN51_07795, CHN51_10100, CHN51_12375, CHN51_14065, fabG, CHN51_17350.
Step 4: 3-Hydroxyglutaryl-[acp] methyl ester <=> Enoylglutaryl-[acp] methyl ester. 3-Hydroxyglutaryl-[acp] methyl ester <=> Enoylglutaryl-[acp] methyl ester + H2O (R10117, EC 4.2.1.59). Catalysed by 3-hydroxyacyl-[acyl-carrier-protein] dehydratase: fabZ.
Step 5: Enoylglutaryl-[acp] methyl ester <=> Glutaryl-[acp] methyl ester. Enoylglutaryl-[acp] methyl ester + NADPH + H+ <=> Glutaryl-[acp] methyl ester + NADP+ (R10118, EC 1.3.1.10). Catalysed by enoyl-[acyl-carrier protein] reductase I: CHN51_04105.
Step 6: Glutaryl-[acp] methyl ester <=> 3-Ketopimeloyl-[acp] methyl ester. Glutaryl-[acp] methyl ester + Malonyl-[acyl-carrier protein] <=> 3-Ketopimeloyl-[acp] methyl ester + CO2 + Acyl-carrier protein (R10119, EC 2.3.1.179). Catalysed by 3-oxoacyl-[acyl-carrier-protein] synthase II: fabF.
Step 7: 3-Ketopimeloyl-[acp] methyl ester <=> 3-Hydroxypimeloyl-[acp] methyl ester. 3-Ketopimeloyl-[acp] methyl ester + NADPH + H+ <=> 3-Hydroxypimeloyl-[acp] methyl ester + NADP+ (R10120, EC 1.1.1.100). Catalysed by 3-oxoacyl-[acyl-carrier protein] reductase: CHN51_02450, CHN51_05490, CHN51_07475, CHN51_07795, CHN51_10100, CHN51_12375, CHN51_14065, fabG, CHN51_17350.
Step 8: 3-Hydroxypimeloyl-[acp] methyl ester <=> Enoylpimeloyl-[acp] methyl ester. 3-Hydroxypimeloyl-[acp] methyl ester <=> Enoylpimeloyl-[acp] methyl ester + H2O (R10121, EC 4.2.1.59). Catalysed by 3-hydroxyacyl-[acyl-carrier-protein] dehydratase: fabZ.
Step 9: Enoylpimeloyl-[acp] methyl ester <=> Pimeloyl-[acyl-carrier protein] methyl ester. Enoylpimeloyl-[acp] methyl ester + NADPH + H+ <=> Pimeloyl-[acyl-carrier protein] methyl ester + NADP+ (R10122, EC 1.3.1.10). Catalysed by enoyl-[acyl-carrier protein] reductase I: CHN51_04105.
Step 10: Pimeloyl-[acyl-carrier protein] methyl ester <=> Pimeloyl-[acyl-carrier protein]. Reaction R09725. No gene is listed for this step.

Leucine degradation, leucine => acetoacetate + acetyl-CoA (module M00036, partly present)
Step 1: L-Leucine <=> 4-Methyl-2-oxopentanoate. L-Leucine + 2-Oxoglutarate <=> 4-Methyl-2-oxopentanoate + L-Glutamate (R01090, EC 2.6.1.42). Catalysed by branched-chain amino acid aminotransferase: CHN51_09235.
Step 2: 4-Methyl-2-oxopentanoate + Enzyme N6-(lipoyl)lysine => [Dihydrolipoyllysine-residue (2-methylpropanoyl)transferase] S-(3-methylbutanoyl)dihydrolipoyllysine. 4-Methyl-2-oxopentanoate + Thiamin diphosphate <=> 3-Methyl-1-hydroxybutyl-ThPP + CO2 (R07601, EC 1.2.4.4). Catalysed by 2-oxoisovalerate dehydrogenase E1 component subunit alpha: CHN51_17075; 2-oxoisovalerate dehydrogenase E1 component subunit beta: CHN51_17070. Then: 3-Methyl-1-hydroxybutyl-ThPP + Enzyme N6-(lipoyl)lysine <=> [Dihydrolipoyllysine-residue (2-methylpropanoyl)transferase] S-(3-methylbutanoyl)dihydrolipoyllysine + Thiamin diphosphate (R07602, EC 1.2.4.4). Catalysed by 2-oxoisovalerate dehydrogenase E1 component subunit alpha: CHN51_17075; 2-oxoisovalerate dehydrogenase E1 component subunit beta: CHN51_17070.
Step 3: [Dihydrolipoyllysine-residue (2-methylpropanoyl)transferase] S-(3-methylbutanoyl)dihydrolipoyllysine <=> 3-Methylbutanoyl-CoA + Enzyme N6-(dihydrolipoyl)lysine. 3-Methylbutanoyl-CoA + Enzyme N6-(dihydrolipoyl)lysine <=> CoA + [Dihydrolipoyllysine-residue (2-methylpropanoyl)transferase] S-(3-methylbutanoyl)dihydrolipoyllysine (R04097, EC 2.3.1.168). Catalysed by 2-oxoisovalerate dehydrogenase E2 component (dihydrolipoyl transacylase): CHN51_17065.
Step 4: Enzyme N6-(dihydrolipoyl)lysine <=> Enzyme N6-(lipoyl)lysine. Reaction R07618 (lpdA, CHN51_15975), as in step 6 of module M00009.
Step 5: From the product of step 3: 3-Methylbutanoyl-CoA <=> 3-Methylcrotonyl-CoA. 3-Methylbutanoyl-CoA + FAD <=> 3-Methylcrotonyl-CoA + FADH2 (R04095, EC 1.3.8.4, 1.3.8.7). Catalysed by acyl-CoA dehydrogenase: CHN51_00935, CHN51_00985, CHN51_01000, CHN51_01700, CHN51_03360, CHN51_07840, CHN51_15840; isovaleryl-CoA dehydrogenase: CHN51_10535.
Step 6: 3-Methylcrotonyl-CoA <=> 3-Methylglutaconyl-CoA. Reaction R04138. No gene is listed for this step.
Step 7: 3-Methylglutaconyl-CoA <=> (S)-3-Hydroxy-3-methylglutaryl-CoA. Reaction R02085. No gene is listed for this step.
Step 8: (S)-3-Hydroxy-3-methylglutaryl-CoA <=> Acetoacetate. (S)-3-Hydroxy-3-methylglutaryl-CoA <=> Acetyl-CoA + Acetoacetate (R01360, EC 4.1.3.4). Catalysed by hydroxymethylglutaryl-CoA lyase: CHN51_04200, CHN51_05525.

Ubiquinone biosynthesis, prokaryotes, chorismate (+ polyprenyl-PP) => ubiquinol (module M00117, partly present)
Step 1: Chorismate <=> 4-Hydroxybenzoate. Reaction R01302. No gene is listed for this step.
Step 2: 4-Hydroxybenzoate + all-trans-Polyprenyl diphosphate <=> 4-Hydroxy-3-polyprenylbenzoate. all-trans-Polyprenyl diphosphate + 4-Hydroxybenzoate <=> 4-Hydroxy-3-polyprenylbenzoate + Diphosphate (R05000, EC 2.5.1.39). Catalysed by 4-hydroxybenzoate polyprenyltransferase: CHN51_10775.
Step 3: 4-Hydroxy-3-polyprenylbenzoate <=> 2-Polyprenylphenol. 2-Polyprenylphenol + CO2 <=> 4-Hydroxy-3-polyprenylbenzoate (R04985, EC 4.1.1.98). Catalysed by flavin prenyltransferase: CHN51_06875.
Step 4: 2-Polyprenylphenol <=> 2-Polyprenyl-6-hydroxyphenol. Reaction R08768. No gene is listed for this step.
Step 5: 2-Polyprenyl-6-hydroxyphenol <=> 2-Polyprenyl-6-methoxyphenol. 2-Polyprenyl-6-hydroxyphenol + S-Adenosyl-L-methionine <=> 2-Polyprenyl-6-methoxyphenol + S-Adenosyl-L-homocysteine (R08769, EC 2.1.1.222). Catalysed by 2-polyprenyl-6-hydroxyphenyl methylase / 3-demethylubiquinone-9 3-methyltransferase: CHN51_06395.
Step 6: 2-Polyprenyl-6-methoxyphenol <=> 2-Methoxy-6-all-trans-polyprenyl-1,4-benzoquinol. 2-Polyprenyl-6-methoxyphenol + Oxygen <=> 2-Methoxy-6-all-trans-polyprenyl-1,4-benzoquinol + H2O (R12658, EC 1.14.13.-). Catalysed by 2-octaprenyl-6-methoxyphenol hydroxylase: CHN51_11170.
Step 7: 2-Methoxy-6-all-trans-polyprenyl-1,4-benzoquinol <=> 5-Methoxy-2-methyl-3-(all-trans-polyprenyl)benzene-1,4-diol. S-Adenosyl-L-methionine + 2-Methoxy-6-all-trans-polyprenyl-1,4-benzoquinol <=> S-Adenosyl-L-homocysteine + 5-Methoxy-2-methyl-3-(all-trans-polyprenyl)benzene-1,4-diol (R09737, EC 2.1.1.201). Catalysed by demethylmenaquinone methyltransferase / 2-methoxy-6-polyprenyl-1,4-benzoquinol methylase: ubiE (CHN51_08415).
Step 8: 5-Methoxy-2-methyl-3-(all-trans-polyprenyl)benzene-1,4-diol <=> 3-Demethylubiquinol. 5-Methoxy-2-methyl-3-(all-trans-polyprenyl)benzene-1,4-diol + Reduced acceptor + Oxygen <=> 3-Demethylubiquinol + Acceptor + H2O (R12067, EC 1.14.99.60). Catalysed by 3-demethoxyubiquinol 3-hydroxylase: CHN51_06360.
Step 9: 3-Demethylubiquinol <=> Ubiquinol. S-Adenosyl-L-methionine + 3-Demethylubiquinol <=> S-Adenosyl-L-homocysteine + Ubiquinol (R12657, EC 2.1.1.64). Catalysed by 2-polyprenyl-6-hydroxyphenyl methylase / 3-demethylubiquinone-9 3-methyltransferase: CHN51_06395.

PreQ1 biosynthesis, GTP => 7-Aminomethyl-7-deazaguanine (module M00988, partly present)
Step 1: GTP <=> Formamidopyrimidine nucleoside triphosphate. Reaction R00428 (folE), as in step 1 of module M00126.
Step 2: Formamidopyrimidine nucleoside triphosphate <=> 2,5-Diaminopyrimidine nucleoside triphosphate. Reaction R05046 (folE), as in step 2 of module M00126.
Step 3: 2,5-Diaminopyrimidine nucleoside triphosphate <=> 2,5-Diamino-6-(5'-triphosphoryl-3',4'-trihydroxy-2'-oxopentyl)-amino-4-oxopyrimidine. Reaction R05048 (folE), as in step 3 of module M00126.
Step 4: 2,5-Diamino-6-(5'-triphosphoryl-3',4'-trihydroxy-2'-oxopentyl)-amino-4-oxopyrimidine <=> 7,8-Dihydroneopterin 3'-triphosphate. Reaction R04639 (folE), as in step 4 of module M00126.
Step 5: 7,8-Dihydroneopterin 3'-triphosphate <=> 6-Carboxy-5,6,7,8-tetrahydropterin. Reaction R09959. No gene is listed for this step.
Step 6: 6-Carboxy-5,6,7,8-tetrahydropterin <=> 7-Carboxy-7-carbaguanine. 6-Carboxy-5,6,7,8-tetrahydropterin <=> 7-Carboxy-7-carbaguanine + Ammonia (R10002, EC 4.3.99.3). Catalysed by 7-carboxy-7-deazaguanine synthase: queE (CHN51_14795).
Step 7: 7-Carboxy-7-carbaguanine <=> 7-Cyano-7-carbaguanine. 2 ATP + Ammonia + 7-Carboxy-7-carbaguanine <=> 2 AMP + 2 Diphosphate + 7-Cyano-7-carbaguanine (R09978, EC 6.3.4.20). Catalysed by 7-cyano-7-deazaguanine synthase: queC (CHN51_14790).
Step 8: 7-Cyano-7-carbaguanine <=> 7-Aminomethyl-7-carbaguanine. 7-Aminomethyl-7-carbaguanine + 2 NADP+ <=> 7-Cyano-7-carbaguanine + 2 NADPH + 2 H+ (R07605, EC 1.7.1.13). Catalysed by 7-cyano-7-deazaguanine reductase: CHN51_02880.

Formaldehyde assimilation, serine pathway (module M00346, partly present)
Step 1: Glycine <=> L-Serine. 5,10-Methylenetetrahydrofolate + Glycine + H2O <=> Tetrahydrofolate + L-Serine (R00945, EC 2.1.2.1). Catalysed by glycine hydroxymethyltransferase: glyA (CHN51_17715).
Step 2: L-Serine <=> Hydroxypyruvate. Reaction R00588. No gene is listed for this step.
Step 3: Hydroxypyruvate <=> D-Glycerate. D-Glycerate + NAD+ <=> Hydroxypyruvate + NADH + H+ (R01388, EC 1.1.1.26). Catalysed by glyoxylate reductase: CHN51_14385.
Step 4: D-Glycerate <=> 2-Phospho-D-glycerate. D-Glycerate + ATP <=> 2-Phospho-D-glycerate + ADP (R08572, EC 2.7.1.165). Catalysed by glycerate 2-kinase: CHN51_02075.
Step 5: 2-Phospho-D-glycerate <=> Phosphoenolpyruvate. Reaction R00658 (CHN51_16410), as in step 9 of module M00001.
Step 6: Phosphoenolpyruvate <=> Oxaloacetate. Orthophosphate + Oxaloacetate <=> H2O + Phosphoenolpyruvate + CO2 (R00345, EC 4.1.1.31). Catalysed by phosphoenolpyruvate carboxylase: CHN51_02975.
Step 7: Oxaloacetate <=> (S)-Malate. Reaction R00342 (mdh), as in step 10 of module M00009.
Step 8: (S)-Malate <=> L-Malyl-CoA. Reaction R01256. No gene is listed for this step.
Step 9: L-Malyl-CoA <=> Glyoxylate. Reaction R00473. No gene is listed for this step.
Step 10: Glyoxylate <=> Glycine. Reaction R00588. No gene is listed for this step.

De novo pyrimidine biosynthesis, glutamine (+ PRPP) => UMP (module M00051, partly present)
Step 1: L-Glutamine <=> Carbamoyl phosphate. 2 ATP + L-Glutamine + HCO3- + H2O <=> 2 ADP + Orthophosphate + L-Glutamate + Carbamoyl phosphate (R00575, EC 6.3.5.5). Catalysed by carbamoyl-phosphate synthase large subunit: CHN51_16450; carbamoyl-phosphate synthase small subunit: CHN51_16470.
Step 2: Carbamoyl phosphate <=> N-Carbamoyl-L-aspartate. Carbamoyl phosphate + L-Aspartate <=> Orthophosphate + N-Carbamoyl-L-aspartate (R01397, EC 2.1.3.2). Catalysed by aspartate carbamoyltransferase catalytic subunit: CHN51_15735.
Step 3: N-Carbamoyl-L-aspartate <=> (S)-Dihydroorotate. (S)-Dihydroorotate + H2O <=> N-Carbamoyl-L-aspartate (R01993, EC 3.5.2.3). Catalysed by dihydroorotase: CHN51_06180, CHN51_15740.
Step 4: (S)-Dihydroorotate <=> Orotate. (S)-Dihydroorotate + Quinone <=> Orotate + Hydroquinone (R01868, EC 1.3.5.2). Catalysed by dihydroorotate dehydrogenase: CHN51_10530.
Step 5: Orotate + 5-Phospho-alpha-D-ribose 1-diphosphate <=> Orotidine 5'-phosphate. Orotidine 5'-phosphate + Diphosphate <=> Orotate + 5-Phospho-alpha-D-ribose 1-diphosphate (R01870, EC 2.4.2.10). Catalysed by orotate phosphoribosyltransferase: CHN51_09765.
Step 6: Orotidine 5'-phosphate <=> UMP. Orotidine 5'-phosphate <=> UMP + CO2 (R00965, EC 4.1.1.23). Catalysed by orotidine-5'-phosphate decarboxylase: pyrF (CHN51_17370).

Xylene degradation, xylene => methylbenzoate (module M00537, partly present)
Step 1: p-Xylene <=> 4-Methylbenzyl alcohol. p-Xylene + Oxygen + 2 Reduced ferredoxin + 2 H+ <=> 4-Methylbenzyl alcohol + 2 Oxidized ferredoxin + H2O (R05288, EC 1.14.15.26). Catalysed by toluene methyl-monooxygenase: CHN51_07015; toluene methyl-monooxygenase electron transfer component: CHN51_07010.
Step 2: 4-Methylbenzyl alcohol <=> p-Tolualdehyde. 4-Methylbenzyl alcohol + NAD+ <=> p-Tolualdehyde + NADH + H+ (R05282, EC 1.1.1.90). Catalysed by aryl-alcohol dehydrogenase: CHN51_07280.
Step 3: p-Tolualdehyde <=> Toluate. Reaction R05289. No gene is listed for this step.
Step 4: New starting compound: o-Xylene <=> 2-Methylbenzyl alcohol. o-Xylene + Oxygen + 2 Reduced ferredoxin + 2 H+ <=> 2-Methylbenzyl alcohol + 2 Oxidized ferredoxin + H2O (R05442, EC 1.14.15.26). Catalysed by toluene methyl-monooxygenase: CHN51_07015; toluene methyl-monooxygenase electron transfer component: CHN51_07010.
Step 5: 2-Methylbenzyl alcohol <=> 2-Methylbenzaldehyde. 2-Methylbenzyl alcohol + NAD+ <=> 2-Methylbenzaldehyde + NADH + H+ (R05348, EC 1.1.1.90). Catalysed by aryl-alcohol dehydrogenase: CHN51_07280.
Step 6: 2-Methylbenzaldehyde <=> o-Toluate. Reaction R05663. No gene is listed for this step.
Step 7: New starting compound: m-Xylene <=> 3-Methylbenzyl alcohol. m-Xylene + Oxygen + 2 Reduced ferredoxin + 2 H+ <=> 3-Methylbenzyl alcohol + 2 Oxidized ferredoxin + H2O (R05443, EC 1.14.15.26). Catalysed by toluene methyl-monooxygenase: CHN51_07015; toluene methyl-monooxygenase electron transfer component: CHN51_07010.
Step 8: 3-Methylbenzyl alcohol <=> 3-Methylbenzaldehyde. 3-Methylbenzyl alcohol + NAD+ <=> 3-Methylbenzaldehyde + NADH + H+ (R05347, EC 1.1.1.90). Catalysed by aryl-alcohol dehydrogenase: CHN51_07280.
Step 9: 3-Methylbenzaldehyde <=> m-Methylbenzoate. Reaction R05664. No gene is listed for this step.

Siroheme biosynthesis, glutamyl-tRNA => siroheme (module M00846, partly present)
Step 1: L-Glutamyl-tRNA(Glu) <=> (S)-4-Amino-5-oxopentanoate. Reaction R04109. No gene is listed for this step.
Step 2: (S)-4-Amino-5-oxopentanoate <=> 5-Aminolevulinate. Reaction R02272. No gene is listed for this step.
Step 3: 5-Aminolevulinate <=> Porphobilinogen. Reaction R00036 (CHN51_03900), as in step 4 of module M00121.
Step 4: Porphobilinogen <=> Hydroxymethylbilane. Reaction R00084 (CHN51_02540), as in step 5 of module M00121.
Step 5: Hydroxymethylbilane <=> Uroporphyrinogen III. Reaction R03165 (CHN51_02535), as in step 6 of module M00121.
Step 6: Uroporphyrinogen III <=> Precorrin 2. 2 S-Adenosyl-L-methionine + Uroporphyrinogen III <=> 2 S-Adenosyl-L-homocysteine + Precorrin 2 (R03194, EC 2.1.1.107). Catalysed by uroporphyrin-III C-methyltransferase / precorrin-2 dehydrogenase / sirohydrochlorin ferrochelatase: CHN51_08475; uroporphyrin-III C-methyltransferase: cobA (CHN51_13140), cobA (CHN51_14345).
Step 7: Precorrin 2 <=> Sirohydrochlorin. Precorrin 2 + NAD+ <=> Sirohydrochlorin + NADH + H+ (R03947, EC 1.3.1.76). Catalysed by uroporphyrin-III C-methyltransferase / precorrin-2 dehydrogenase / sirohydrochlorin ferrochelatase: CHN51_08475.
Step 8: Sirohydrochlorin <=> Siroheme. Siroheme + 2 H+ <=> Fe2+ + Sirohydrochlorin (R02864, EC 4.99.1.4). Catalysed by uroporphyrin-III C-methyltransferase / precorrin-2 dehydrogenase / sirohydrochlorin ferrochelatase: CHN51_08475.

Phenylacetate degradation, phenylaxetate => acetyl-CoA/succinyl-CoA (module M00878, partly present)
Step 1: Phenylacetic acid <=> Phenylacetyl-CoA. ATP + Phenylacetic acid + CoA <=> AMP + Diphosphate + Phenylacetyl-CoA (R02539, EC 6.2.1.30). Catalysed by phenylacetate-CoA ligase: CHN51_04360.
Step 2: Phenylacetyl-CoA <=> 2-(1,2-Epoxy-1,2-dihydrophenyl)acetyl-CoA. Reaction R09838. No gene is listed for this step.
Step 3: 2-(1,2-Epoxy-1,2-dihydrophenyl)acetyl-CoA <=> 2-Oxepin-2(3H)-ylideneacetyl-CoA (R09837, EC 5.3.3.18). Catalysed by 2-(1,2-epoxy-1,2-dihydrophenyl)acetyl-CoA isomerase: CHN51_15285.
Step 4: 2-Oxepin-2(3H)-ylideneacetyl-CoA <=> 3-Oxo-5,6-dehydrosuberyl-CoA semialdehyde. Reaction R09836. No gene is listed for this step.
Step 5: 3-Oxo-5,6-dehydrosuberyl-CoA semialdehyde <=> 3-Oxo-5,6-dehydrosuberyl-CoA. Reaction R09820. No gene is listed for this step.
Step 6: 3-Oxo-5,6-dehydrosuberyl-CoA <=> 5-Carboxy-2-pentenoyl-CoA. 3-Oxo-5,6-dehydrosuberyl-CoA + CoA <=> 5-Carboxy-2-pentenoyl-CoA + Acetyl-CoA (R09839, EC 2.3.1.223). Catalysed by 2-(1,2-epoxy-1,2-dihydrophenyl)acetyl-CoA isomerase: CHN51_15285.
Step 7: 5-Carboxy-2-pentenoyl-CoA <=> (3S)-3-Hydroxyadipyl-CoA. 5-Carboxy-2-pentenoyl-CoA + H2O <=> (3S)-3-Hydroxyadipyl-CoA (R06942, EC 4.2.1.17). Catalysed by enoyl-CoA hydratase: CHN51_12160; 3-hydroxyacyl-CoA dehydrogenase / enoyl-CoA hydratase / 3-hydroxybutyryl-CoA epimerase: CHN51_05370.
Step 8: (3S)-3-Hydroxyadipyl-CoA <=> 3-Oxoadipyl-CoA. (3S)-3-Hydroxyadipyl-CoA + NAD+ <=> 3-Oxoadipyl-CoA + NADH + H+ (R06941, EC 1.1.1.157, 1.1.1.35). Catalysed by 3-hydroxybutyryl-CoA dehydrogenase: CHN51_02930; 3-hydroxyacyl-CoA dehydrogenase / enoyl-CoA hydratase / 3-hydroxybutyryl-CoA epimerase: CHN51_05370.
Step 9: 3-Oxoadipyl-CoA <=> Succinyl-CoA. Succinyl-CoA + Acetyl-CoA <=> CoA + 3-Oxoadipyl-CoA (R00829, EC 2.3.1.16). Catalysed by acetyl-CoA acyltransferase: CHN51_07890, CHN51_08500, CHN51_15060.

Thiamine biosynthesis, prokaryotes, AIR (+ DXP/tyrosine) => TMP/TPP (module M00127, partly present)
Step 1: Sulfur-carrier protein <=> Adenylyl-[sulfur-carrier protein]. Reaction R07459. No gene is listed for this step.
Step 2: Adenylyl-[sulfur-carrier protein] <=> Thiocarboxy-[sulfur-carrier protein]. Reaction R07461. No gene is listed for this step.
Step 3: New starting compound: L-Tyrosine <=> Iminoglycine. Reaction R10246. No gene is listed for this step.
Step 4: 1-Deoxy-D-xylulose 5-phosphate + Iminoglycine + Thiocarboxy-[sulfur-carrier protein] <=> 2-[(2R,5Z)-2-Carboxy-4-methylthiazol-5(2H)-ylidene]ethyl phosphate. 1-Deoxy-D-xylulose 5-phosphate + Iminoglycine + Thiocarboxy-[sulfur-carrier protein] <=> 2-[(2R,5Z)-2-Carboxy-4-methylthiazol-5(2H)-ylidene]ethyl phosphate + Sulfur-carrier protein + 2 H2O (R10247, EC 2.8.1.10). Catalysed by thiazole synthase: thiS (CHN51_07745).
Step 5: 2-[(2R,5Z)-2-Carboxy-4-methylthiazol-5(2H)-ylidene]ethyl phosphate <=> 2-(2-Carboxy-4-methylthiazol-5-yl)ethyl phosphate. Reaction R09977. No gene is listed for this step.
Step 6: New starting compound: Aminoimidazole ribotide <=> 4-Amino-2-methyl-5-(phosphooxymethyl)pyrimidine. Aminoimidazole ribotide + S-Adenosyl-L-methionine <=> 4-Amino-2-methyl-5-(phosphooxymethyl)pyrimidine + 5'-Deoxyadenosine + L-Methionine + Formate + CO (R03472, EC 4.1.99.17). Catalysed by phosphomethylpyrimidine synthase: CHN51_13415.
Step 7: 4-Amino-2-methyl-5-(phosphooxymethyl)pyrimidine <=> 4-Amino-5-hydroxymethyl-2-methylpyrimidine diphosphate. ATP + 4-Amino-2-methyl-5-(phosphooxymethyl)pyrimidine <=> ADP + 4-Amino-5-hydroxymethyl-2-methylpyrimidine diphosphate (R04509, EC 2.7.4.7). Catalysed by hydroxymethylpyrimidine/phosphomethylpyrimidine kinase: thiD (CHN51_14215).
Step 8: 4-Amino-5-hydroxymethyl-2-methylpyrimidine diphosphate + 2-(2-Carboxy-4-methylthiazol-5-yl)ethyl phosphate <=> Thiamin monophosphate. 4-Amino-5-hydroxymethyl-2-methylpyrimidine diphosphate + 2-(2-Carboxy-4-methylthiazol-5-yl)ethyl phosphate <=> Thiamin monophosphate + Diphosphate + CO2 (R10712, EC 2.5.1.3). Catalysed by thiamine-phosphate pyrophosphorylase: CHN51_05120, thiE (CHN51_16990).
Step 9: Thiamin monophosphate <=> Thiamin diphosphate. ATP + Thiamin monophosphate <=> ADP + Thiamin diphosphate (R00617, EC 2.7.4.16). Catalysed by thiamine-monophosphate kinase: thiL (CHN51_11710).

Pyridoxal phosphate biosynthesis, erythrose-4P => pyridoxal-P (module M00124, partly present)
Step 1: D-Erythrose 4-phosphate <=> 4-Phospho-D-erythronate. Reaction R01825. No gene is listed for this step.
Step 2: 4-Phospho-D-erythronate <=> 2-Oxo-3-hydroxy-4-phosphobutanoate. Reaction R04210. No gene is listed for this step.
Step 3: 2-Oxo-3-hydroxy-4-phosphobutanoate <=> O-Phospho-4-hydroxy-L-threonine. O-Phospho-4-hydroxy-L-threonine + 2-Oxoglutarate <=> 2-Oxo-3-hydroxy-4-phosphobutanoate + L-Glutamate (R05085, EC 2.6.1.52). Catalysed by phosphoserine aminotransferase: CHN51_04070.
Step 4: O-Phospho-4-hydroxy-L-threonine <=> 2-Amino-3-oxo-4-phosphonooxybutyrate. O-Phospho-4-hydroxy-L-threonine + NAD+ <=> 2-Amino-3-oxo-4-phosphonooxybutyrate + NADH + H+ (R05681, EC 1.1.1.262). Catalysed by 4-hydroxythreonine-4-phosphate dehydrogenase: CHN51_18120.
Step 5: 2-Amino-3-oxo-4-phosphonooxybutyrate <=> 3-Amino-2-oxopropyl phosphate. 2-Amino-3-oxo-4-phosphonooxybutyrate <=> 3-Amino-2-oxopropyl phosphate + CO2 (R07406, EC 1.1.1.262). Catalysed by 4-hydroxythreonine-4-phosphate dehydrogenase: CHN51_18120.
Step 6: 3-Amino-2-oxopropyl phosphate <=> Pyridoxine phosphate. 3-Amino-2-oxopropyl phosphate + 1-Deoxy-D-xylulose 5-phosphate <=> Pyridoxine phosphate + Orthophosphate + 2 H2O (R05838, EC 2.6.99.2). Catalysed by pyridoxine 5-phosphate synthase: CHN51_09760.
Step 7: Pyridoxine phosphate <=> Pyridoxal phosphate. Pyridoxine phosphate + Oxygen <=> Hydrogen peroxide + Pyridoxal phosphate (R00278, EC 1.4.3.5). Catalysed by pyridoxamine 5'-phosphate oxidase: pdxH (CHN51_04125).

Naphthalene degradation, naphthalene => salicylate (module M00534, partly present)
Step 1: Naphthalene <=> cis-1,2-Dihydronaphthalene-1,2-diol. Naphthalene + Oxygen + NADH + H+ <=> cis-1,2-Dihydronaphthalene-1,2-diol + NAD+ (R02968, EC 1.14.12.12). Catalysed by naphthalene 1,2-dioxygenase subunit alpha: CHN51_07270.
Step 2: cis-1,2-Dihydronaphthalene-1,2-diol <=> Naphthalene-1,2-diol. cis-1,2-Dihydronaphthalene-1,2-diol + NAD+ <=> Naphthalene-1,2-diol + NADH + H+ (R04115, EC 1.3.1.29). Catalysed by cis-1,2-dihydro-1,2-dihydroxynaphthalene/dibenzothiophene dihydrodiol dehydrogenase: CHN51_07000.
Step 3: Naphthalene-1,2-diol <=> 2-Hydroxychromene-2-carboxylate. Naphthalene-1,2-diol + Oxygen <=> 2-Hydroxychromene-2-carboxylate (R04117, EC 1.13.11.56). Catalysed by 1,2-dihydroxynaphthalene dioxygenase: bphC (CHN51_06910).
Step 4: 2-Hydroxychromene-2-carboxylate <=> trans-o-Hydroxybenzylidenepyruvate. trans-o-Hydroxybenzylidenepyruvate <=> 2-Hydroxychromene-2-carboxylate (R05137, EC 5.99.1.4). Catalysed by 2-hydroxychromene-2-carboxylate isomerase: CHN51_06890.
Step 5: trans-o-Hydroxybenzylidenepyruvate <=> Salicylaldehyde. Salicylaldehyde + Pyruvate <=> trans-o-Hydroxybenzylidenepyruvate + H2O (R05136, EC 4.1.2.45). Catalysed by trans-o-hydroxybenzylidenepyruvate hydratase-aldolase: CHN51_07055.
Step 6: Salicylaldehyde <=> Salicylate. Reaction R02941. No gene is listed for this step.

Methylcitrate cycle (module M00982, partly present)
Step 1: Oxaloacetate + Propanoyl-CoA <=> 2-Methylcitrate. Reaction R00931. No gene is listed for this step.
Step 2: 2-Methylcitrate <=> 2-Methyl-trans-aconitate. Reaction R11263. No gene is listed for this step.
Step 3: 2-Methyl-trans-aconitate <=> (Z)-But-2-ene-1,2,3-tricarboxylate. Reaction R11264. No gene is listed for this step.
Step 4: (Z)-But-2-ene-1,2,3-tricarboxylate <=> (2S,3R)-3-Hydroxybutane-1,2,3-tricarboxylate. (2S,3R)-3-Hydroxybutane-1,2,3-tricarboxylate <=> (Z)-But-2-ene-1,2,3-tricarboxylate + H2O (R04425, EC 4.2.1.99). Catalysed by aconitate hydratase A / 2-methylisocitrate dehydratase: acnA.
Step 5: (2S,3R)-3-Hydroxybutane-1,2,3-tricarboxylate <=> Succinate. (2S,3R)-3-Hydroxybutane-1,2,3-tricarboxylate <=> Pyruvate + Succinate (R00409, EC 4.1.3.30). Catalysed by isocitrate/methylisocitrate lyase: CHN51_13530.
Step 6: Succinate <=> Fumarate. Reaction R02164 (CHN51_14080, CHN51_04675, sdhC, sdhD), as in step 8 of module M00009.
Step 7: Fumarate <=> (S)-Malate. Reaction R01082 (CHN51_11465, fumC), as in step 9 of module M00009.
Step 8: (S)-Malate <=> Oxaloacetate. Reaction R00342 (mdh), as in step 10 of module M00009.
